Biosynthesis of amino acids - Methanosarcina siciliae T4/M
KEGG pathway msw01230
Organism: Methanosarcina siciliae T4/M (Prokaryotes > Archaea > Methanobacteriota > Methanosarcina)
The steps and any description are KEGG's general ones. This genome's genes are matched to them by orthology.
Class: Pathway map

This map presents a modular architecture of the biosynthesis pathways of twenty amino acids, which may be viewed as consisting of the core part and its extensions. The core part is the KEGG module for conversion of three-carbon compounds from glyceraldehyde-3P to pyruvate, together with the pathways around serine and glycine. This KEGG module is the most conserved one in the KEGG MODULE database and is found in almost all the completely sequenced genomes. The extensions are the pathways containing the reaction modules RM001, RM033, RM032, and RM002 for biosynthesis of branched-chain amino acids (left) and basic amino acids (bottom), and the pathways for biosynthesis of histidine and aromatic amino acids (top right). It is interesting to note that the so-called essential amino acids that cannot be synthesized in human and other organisms generally appear in these extensions. Furthermore, the bottom extension of basic amino acids appears to be most divergent containing multiple pathways for lysine biosynthesis and multiple gene sets for arginine biosynthesis.

Valine/isoleucine biosynthesis, pyruvate => valine / 2-oxobutanoate => isoleucine (module M00019, complete in this genome):
1) Pyruvate => (S)-2-Acetolactate. (S)-2-Acetolactate + CO2 <=> 2 Pyruvate (R00226, EC 2.2.1.6). Catalysed by acetolactate synthase I/II/III large subunit: MSSIT_1844, MSSIT_2445, MSSIT_2714, MSSIT_3193; acetolactate synthase I/III small subunit: MSSIT_3192.
2) (S)-2-Acetolactate <=> 3-Hydroxy-3-methyl-2-oxobutanoic acid (R05071, EC 1.1.1.86). Catalysed by ketol-acid reductoisomerase: MSSIT_3191.
3) 3-Hydroxy-3-methyl-2-oxobutanoic acid => (R)-2,3-Dihydroxy-3-methylbutanoate. (R)-2,3-Dihydroxy-3-methylbutanoate + NADP+ <=> 3-Hydroxy-3-methyl-2-oxobutanoic acid + NADPH + H+ (R04440, EC 1.1.1.86). Catalysed by ketol-acid reductoisomerase: MSSIT_3191.
  Alternative to steps 2-3: (S)-2-Acetolactate => (R)-2,3-Dihydroxy-3-methylbutanoate. (R)-2,3-Dihydroxy-3-methylbutanoate + NADP+ <=> (S)-2-Acetolactate + NADPH + H+ (R04439, EC 1.1.1.86). Catalysed by ketol-acid reductoisomerase: MSSIT_3191.
4) (R)-2,3-Dihydroxy-3-methylbutanoate => 3-Methyl-2-oxobutanoic acid. (R)-2,3-Dihydroxy-3-methylbutanoate <=> 3-Methyl-2-oxobutanoic acid + H2O (R04441, EC 4.2.1.9). Catalysed by dihydroxy-acid dehydratase: MSSIT_2198, MSSIT_2254.
5) 3-Methyl-2-oxobutanoic acid <=> L-Valine. L-Valine + 2-Oxoglutarate <=> 3-Methyl-2-oxobutanoic acid + L-Glutamate (R01214, EC 2.6.1.42). Catalysed by branched-chain amino acid aminotransferase: MSSIT_3630.
6) New starting compound: 2-Oxobutanoate => (S)-2-Aceto-2-hydroxybutanoate. Pyruvate + 2-Oxobutanoate <=> (S)-2-Aceto-2-hydroxybutanoate + CO2 (R08648, EC 2.2.1.6). Catalysed by acetolactate synthase I/II/III large subunit: MSSIT_1844, MSSIT_2445, MSSIT_2714, MSSIT_3193; acetolactate synthase I/III small subunit: MSSIT_3192.
7) (S)-2-Aceto-2-hydroxybutanoate <=> (R)-3-Hydroxy-3-methyl-2-oxopentanoate (R05069, EC 1.1.1.86). Catalysed by ketol-acid reductoisomerase: MSSIT_3191.
8) (R)-3-Hydroxy-3-methyl-2-oxopentanoate => (R)-2,3-Dihydroxy-3-methylpentanoate. (R)-2,3-Dihydroxy-3-methylpentanoate + NADP+ <=> (R)-3-Hydroxy-3-methyl-2-oxopentanoate + NADPH + H+ (R05068, EC 1.1.1.86). Catalysed by ketol-acid reductoisomerase: MSSIT_3191.
9) (R)-2,3-Dihydroxy-3-methylpentanoate => (S)-3-Methyl-2-oxopentanoic acid. (R)-2,3-Dihydroxy-3-methylpentanoate <=> (S)-3-Methyl-2-oxopentanoic acid + H2O (R05070, EC 4.2.1.9). Catalysed by dihydroxy-acid dehydratase: MSSIT_2198, MSSIT_2254.
10) (S)-3-Methyl-2-oxopentanoic acid <=> L-Isoleucine. L-Isoleucine + 2-Oxoglutarate <=> (S)-3-Methyl-2-oxopentanoic acid + L-Glutamate (R02199, EC 2.6.1.42). Catalysed by branched-chain amino acid aminotransferase: MSSIT_3630.

Glycolysis, core module involving three-carbon compounds (module M00002, complete in this genome):
1) Glycerone phosphate <=> D-Glyceraldehyde 3-phosphate. D-Glyceraldehyde 3-phosphate <=> Glycerone phosphate (R01015, EC 5.3.1.1). Catalysed by triosephosphate isomerase (TIM): MSSIT_0040.
2) D-Glyceraldehyde 3-phosphate <=> 3-Phospho-D-glyceroyl phosphate. D-Glyceraldehyde 3-phosphate + Orthophosphate + NAD+ <=> 3-Phospho-D-glyceroyl phosphate + NADH + H+ (R01061, EC 1.2.1.59). Catalysed by glyceraldehyde-3-phosphate dehydrogenase (NAD(P)+) (phosphorylating): MSSIT_2267, MSSIT_3037. Alternatively: D-Glyceraldehyde 3-phosphate + Orthophosphate + NADP+ <=> 3-Phospho-D-glyceroyl phosphate + NADPH + H+ (R01063, EC 1.2.1.59). Catalysed by glyceraldehyde-3-phosphate dehydrogenase (NAD(P)+) (phosphorylating): MSSIT_2267, MSSIT_3037.
3) 3-Phospho-D-glyceroyl phosphate <=> 3-Phospho-D-glycerate. ATP + 3-Phospho-D-glycerate <=> ADP + 3-Phospho-D-glyceroyl phosphate (R01512, EC 2.7.2.3). Catalysed by phosphoglycerate kinase: MSSIT_1054.
4) 3-Phospho-D-glycerate <=> 2-Phospho-D-glycerate. 2-Phospho-D-glycerate <=> 3-Phospho-D-glycerate (R01518, EC 5.4.2.11, 5.4.2.12). Catalysed by 2,3-bisphosphoglycerate-dependent phosphoglycerate mutase: MSSIT_2119; 2,3-bisphosphoglycerate-independent phosphoglycerate mutase: MSSIT_3348; 2,3-bisphosphoglycerate-independent phosphoglycerate mutase: MSSIT_0101.
5) 2-Phospho-D-glycerate <=> Phosphoenolpyruvate. 2-Phospho-D-glycerate <=> Phosphoenolpyruvate + H2O (R00658, EC 4.2.1.11). Catalysed by enolase 1/2/3: MSSIT_1651.
6) Phosphoenolpyruvate => Pyruvate. ATP + Pyruvate <=> ADP + Phosphoenolpyruvate (R00200, EC 2.7.1.40). Catalysed by pyruvate kinase: MSSIT_3239.

Tryptophan biosynthesis, chorismate => tryptophan (module M00023, complete in this genome):
1) Chorismate => Anthranilate. Chorismate + Ammonia <=> Anthranilate + Pyruvate + H2O (R00985, EC 4.1.3.27). Catalysed by anthranilate synthase component I: MSSIT_1635; anthranilate synthase component II: MSSIT_1634. Alternatively: Chorismate + L-Glutamine <=> Anthranilate + Pyruvate + L-Glutamate (R00986, EC 4.1.3.27). Catalysed by anthranilate synthase component I: MSSIT_1635; anthranilate synthase component II: MSSIT_1634.
2) Anthranilate => N-(5-Phospho-D-ribosyl)anthranilate. N-(5-Phospho-D-ribosyl)anthranilate + Diphosphate <=> Anthranilate + 5-Phospho-alpha-D-ribose 1-diphosphate (R01073, EC 2.4.2.18). Catalysed by anthranilate phosphoribosyltransferase: MSSIT_1637.
3) N-(5-Phospho-D-ribosyl)anthranilate <=> 1-(2-Carboxyphenylamino)-1-deoxy-D-ribulose 5-phosphate (R03509, EC 5.3.1.24). Catalysed by phosphoribosylanthranilate isomerase: MSSIT_1636.
4) 1-(2-Carboxyphenylamino)-1-deoxy-D-ribulose 5-phosphate => Indoleglycerol phosphate. 1-(2-Carboxyphenylamino)-1-deoxy-D-ribulose 5-phosphate <=> Indoleglycerol phosphate + CO2 + H2O (R03508, EC 4.1.1.48). Catalysed by indole-3-glycerol phosphate synthase: MSSIT_1640.
5) Indoleglycerol phosphate => L-Tryptophan. L-Serine + Indoleglycerol phosphate <=> L-Tryptophan + D-Glyceraldehyde 3-phosphate + H2O (R02722, EC 4.2.1.20). Catalysed by tryptophan synthase alpha chain: MSSIT_1638; tryptophan synthase beta chain: MSSIT_1639; tryptophan synthase beta chain: MSSIT_1116.

Ornithine biosynthesis, glutamate => ornithine (module M00028, complete in this genome):
1) L-Glutamate => N-Acetyl-L-glutamate. Acetyl-CoA + L-Glutamate <=> CoA + N-Acetyl-L-glutamate (R00259, EC 2.3.1.1). Catalysed by amino-acid N-acetyltransferase: MSSIT_0198, MSSIT_3621; glutamate N-acetyltransferase / amino-acid N-acetyltransferase: MSSIT_1028.
2) N-Acetyl-L-glutamate => N-Acetyl-L-glutamate 5-phosphate. ATP + N-Acetyl-L-glutamate <=> ADP + N-Acetyl-L-glutamate 5-phosphate (R02649, EC 2.7.2.8). Catalysed by acetylglutamate kinase: MSSIT_3866.
3) N-Acetyl-L-glutamate 5-phosphate => N-Acetyl-L-glutamate 5-semialdehyde. N-Acetyl-L-glutamate 5-semialdehyde + Orthophosphate + NADP+ <=> N-Acetyl-L-glutamate 5-phosphate + NADPH + H+ (R03443, EC 1.2.1.38). Catalysed by N-acetyl-gamma-glutamyl-phosphate reductase: MSSIT_1030.
4) N-Acetyl-L-glutamate 5-semialdehyde => N-Acetylornithine. N-Acetylornithine + 2-Oxoglutarate <=> N-Acetyl-L-glutamate 5-semialdehyde + L-Glutamate (R02283, EC 2.6.1.11). Catalysed by acetylornithine/N-succinyldiaminopimelate aminotransferase: MSSIT_0088, MSSIT_3962.
5) N-Acetylornithine => L-Ornithine. N-Acetylornithine + L-Glutamate <=> L-Ornithine + N-Acetyl-L-glutamate (R02282, EC 2.3.1.35). Catalysed by glutamate N-acetyltransferase / amino-acid N-acetyltransferase: MSSIT_1028.

Serine biosynthesis, glycerate-3P => serine (module M00020, complete in this genome):
1) 3-Phospho-D-glycerate <=> 3-Phosphonooxypyruvate. 3-Phospho-D-glycerate + NAD+ <=> 3-Phosphonooxypyruvate + NADH + H+ (R01513, EC 1.1.1.95). Catalysed by D-3-phosphoglycerate dehydrogenase / 2-oxoglutarate reductase: MSSIT_0507.
2) 3-Phosphonooxypyruvate <=> O-Phospho-L-serine. O-Phospho-L-serine + 2-Oxoglutarate <=> 3-Phosphonooxypyruvate + L-Glutamate (R04173, EC 2.6.1.52). Catalysed by phosphoserine aminotransferase: MSSIT_2148.
3) O-Phospho-L-serine => L-Serine. O-Phospho-L-serine + H2O <=> L-Serine + Orthophosphate (R00582, EC 3.1.3.3). Catalysed by phosphoserine phosphatase: MSSIT_3701.

Citrate cycle, first carbon oxidation, oxaloacetate => 2-oxoglutarate (module M00010, complete in this genome):
1) Oxaloacetate + Acetyl-CoA => Citrate. Citrate + CoA <=> Acetyl-CoA + H2O + Oxaloacetate (R00351, EC 2.3.3.1, 2.3.3.3). Catalysed by citrate synthase: MSSIT_0206; citrate (Re)-synthase: MSSIT_3423.
2) Citrate => Isocitrate. Citrate <=> cis-Aconitate + H2O (R01325, EC 4.2.1.3). Catalysed by aconitate hydratase: MSSIT_0207. Then: Isocitrate <=> cis-Aconitate + H2O (R01900, EC 4.2.1.3). Catalysed by aconitate hydratase: MSSIT_0207. Alternatively: Citrate <=> Isocitrate (R01324, EC 4.2.1.3). Catalysed by aconitate hydratase: MSSIT_0207.
3) Isocitrate => 2-Oxoglutarate. Isocitrate + NAD+ <=> 2-Oxoglutarate + CO2 + NADH + H+ (R00709, EC 1.1.1.41). Catalysed by isocitrate dehydrogenase (NAD+): MSSIT_3422.

Proline biosynthesis, glutamate => proline (module M00015, complete in this genome):
1) L-Glutamate => L-Glutamyl 5-phosphate. ATP + L-Glutamate <=> ADP + L-Glutamyl 5-phosphate (R00239, EC 2.7.2.11). Catalysed by glutamate 5-kinase: MSSIT_1921, MSSIT_3545.
2) L-Glutamyl 5-phosphate => L-Glutamate 5-semialdehyde. L-Glutamate 5-semialdehyde + Orthophosphate + NADP+ <=> L-Glutamyl 5-phosphate + NADPH + H+ (R03313, EC 1.2.1.41). Catalysed by glutamate-5-semialdehyde dehydrogenase: MSSIT_3546.
3) L-Glutamate 5-semialdehyde => (S)-1-Pyrroline-5-carboxylate. L-Glutamate 5-semialdehyde <=> (S)-1-Pyrroline-5-carboxylate + H2O (R03314). Non-enzymatic.
4) (S)-1-Pyrroline-5-carboxylate => L-Proline. L-Proline + NADP+ <=> (S)-1-Pyrroline-5-carboxylate + NADPH + H+ (R01251, EC 1.5.1.2). Catalysed by pyrroline-5-carboxylate reductase: MSSIT_3544.

Isoleucine biosynthesis, pyruvate => 2-oxobutanoate (module M00535, complete in this genome):
1) Pyruvate => (R)-2-Methylmalate. Acetyl-CoA + Pyruvate + H2O <=> (R)-2-Methylmalate + CoA (R07399, EC 2.3.3.21). Catalysed by (R)-citramalate synthase: MSSIT_3194.
2) (R)-2-Methylmalate => 2-Methylmaleate. (R)-2-Methylmalate <=> 2-Methylmaleate + H2O (R03896, EC 4.2.1.35). Catalysed by 3-isopropylmalate/(R)-2-methylmalate dehydratase large subunit: MSSIT_1684; 3-isopropylmalate/(R)-2-methylmalate dehydratase small subunit: MSSIT_0166.
3) 2-Methylmaleate => D-erythro-3-Methylmalate. 2-Methylmaleate + H2O <=> D-erythro-3-Methylmalate (R03898, EC 4.2.1.35). Catalysed by 3-isopropylmalate/(R)-2-methylmalate dehydratase large subunit: MSSIT_1684; 3-isopropylmalate/(R)-2-methylmalate dehydratase small subunit: MSSIT_0166.
4) D-erythro-3-Methylmalate => 2-Oxobutanoate. Reaction R00994. No gene is listed for this step.

Pentose phosphate pathway, archaea, fructose-6P => ribose-5P (module M00580, complete in this genome):
1) D-Fructose 6-phosphate <=> D-arabino-Hex-3-ulose 6-phosphate. D-arabino-Hex-3-ulose 6-phosphate <=> D-Fructose 6-phosphate (R05339, EC 5.3.1.27). Catalysed by 6-phospho-3-hexuloisomerase: MSSIT_1678; 3-hexulose-6-phosphate synthase / 6-phospho-3-hexuloisomerase: MSSIT_3879.
2) D-arabino-Hex-3-ulose 6-phosphate <=> D-Ribulose 5-phosphate. D-Ribulose 5-phosphate + Formaldehyde <=> D-arabino-Hex-3-ulose 6-phosphate (R05338, EC 4.1.2.43). Catalysed by bifunctional enzyme Fae/Hps: MSSIT_0039; 3-hexulose-6-phosphate synthase / 6-phospho-3-hexuloisomerase: MSSIT_3879.
3) D-Ribulose 5-phosphate <=> D-Ribose 5-phosphate. D-Ribose 5-phosphate <=> D-Ribulose 5-phosphate (R01056, EC 5.3.1.6). Catalysed by ribose 5-phosphate isomerase A: MSSIT_1492.

Arginine biosynthesis, ornithine => arginine (module M00844, complete in this genome):
1) Carbamoyl phosphate + L-Ornithine => L-Citrulline. Carbamoyl phosphate + L-Ornithine <=> Orthophosphate + L-Citrulline (R01398, EC 2.1.3.3). Catalysed by ornithine carbamoyltransferase: MSSIT_1266.
2) L-Citrulline + L-Aspartate => N-(L-Arginino)succinate. ATP + L-Citrulline + L-Aspartate <=> AMP + Diphosphate + N-(L-Arginino)succinate (R01954, EC 6.3.4.5). Catalysed by argininosuccinate synthase: MSSIT_2323.
3) N-(L-Arginino)succinate => L-Arginine + Fumarate. N-(L-Arginino)succinate <=> Fumarate + L-Arginine (R01086, EC 4.3.2.1). Catalysed by argininosuccinate lyase: MSSIT_2348.

Cysteine biosynthesis, serine => cysteine (module M00021, complete in this genome):
1) L-Serine => O-Acetyl-L-serine. L-Serine + Acetyl-CoA <=> O-Acetyl-L-serine + CoA (R00586, EC 2.3.1.30). Catalysed by serine O-acetyltransferase: MSSIT_1489, MSSIT_1607, MSSIT_2071.
2) O-Acetyl-L-serine + Hydrogen sulfide => L-Cysteine. O-Acetyl-L-serine + Hydrogen sulfide <=> L-Cysteine + Acetate (R00897, EC 2.5.1.47). Catalysed by cysteine synthase: MSSIT_1490.

Lysine biosynthesis, DAP aminotransferase pathway, aspartate => lysine (module M00527, partly present):
1) L-Aspartate => 4-Phospho-L-aspartate. ATP + L-Aspartate <=> ADP + 4-Phospho-L-aspartate (R00480, EC 2.7.2.4). Catalysed by aspartate kinase: MSSIT_0100.
2) 4-Phospho-L-aspartate => L-Aspartate 4-semialdehyde. L-Aspartate 4-semialdehyde + Orthophosphate + NADP+ <=> 4-Phospho-L-aspartate + NADPH + H+ (R02291, EC 1.2.1.11). Catalysed by aspartate-semialdehyde dehydrogenase: MSSIT_0357.
3) L-Aspartate 4-semialdehyde => (2S,4S)-4-Hydroxy-2,3,4,5-tetrahydrodipicolinate. L-Aspartate 4-semialdehyde + Pyruvate <=> (2S,4S)-4-Hydroxy-2,3,4,5-tetrahydrodipicolinate + H2O (R10147, EC 4.3.3.7). Catalysed by 4-hydroxy-tetrahydrodipicolinate synthase: MSSIT_3798.
4) (2S,4S)-4-Hydroxy-2,3,4,5-tetrahydrodipicolinate => 2,3,4,5-Tetrahydrodipicolinate. 2,3,4,5-Tetrahydrodipicolinate + NAD+ + H2O <=> (2S,4S)-4-Hydroxy-2,3,4,5-tetrahydrodipicolinate + NADH + H+ (R04198, EC 1.17.1.8). Catalysed by 4-hydroxy-tetrahydrodipicolinate reductase: MSSIT_3799. Alternatively: 2,3,4,5-Tetrahydrodipicolinate + NADP+ + H2O <=> (2S,4S)-4-Hydroxy-2,3,4,5-tetrahydrodipicolinate + NADPH + H+ (R04199, EC 1.17.1.8). Catalysed by 4-hydroxy-tetrahydrodipicolinate reductase: MSSIT_3799.
5) 2,3,4,5-Tetrahydrodipicolinate => LL-2,6-Diaminoheptanedioate. LL-2,6-Diaminoheptanedioate + 2-Oxoglutarate <=> 2,3,4,5-Tetrahydrodipicolinate + L-Glutamate + H2O (R07613, EC 2.6.1.83). Catalysed by LL-diaminopimelate aminotransferase: MSSIT_1180.
6) LL-2,6-Diaminoheptanedioate => meso-2,6-Diaminoheptanedioate. Reaction R02735. No gene is listed for this step.
7) meso-2,6-Diaminoheptanedioate => L-Lysine. meso-2,6-Diaminoheptanedioate <=> L-Lysine + CO2 (R00451, EC 4.1.1.20). Catalysed by diaminopimelate decarboxylase: MSSIT_0648.

Histidine biosynthesis, PRPP => histidine (module M00026, partly present):
1) 5-Phospho-alpha-D-ribose 1-diphosphate => 1-(5-Phospho-D-ribosyl)-ATP. 1-(5-Phospho-D-ribosyl)-ATP + Diphosphate <=> ATP + 5-Phospho-alpha-D-ribose 1-diphosphate (R01071, EC 2.4.2.17). Catalysed by ATP phosphoribosyltransferase: MSSIT_0180.
2) 1-(5-Phospho-D-ribosyl)-ATP => Phosphoribosyl-AMP. 1-(5-Phospho-D-ribosyl)-ATP + H2O <=> Phosphoribosyl-AMP + Diphosphate (R04035, EC 3.6.1.31). Catalysed by phosphoribosyl-ATP pyrophosphohydrolase: MSSIT_1683.
3) Phosphoribosyl-AMP => 5-(5-Phospho-D-ribosylaminoformimino)-1-(5-phosphoribosyl)-imidazole-4-carboxamide. Phosphoribosyl-AMP + H2O <=> 5-(5-Phospho-D-ribosylaminoformimino)-1-(5-phosphoribosyl)-imidazole-4-carboxamide (R04037, EC 3.5.4.19). Catalysed by phosphoribosyl-AMP cyclohydrolase: MSSIT_0804.
4) 5-(5-Phospho-D-ribosylaminoformimino)-1-(5-phosphoribosyl)-imidazole-4-carboxamide <=> N-(5'-Phospho-D-1'-ribulosylformimino)-5-amino-1-(5''-phospho-D-ribosyl)-4-imidazolecarboxamide (R04640, EC 5.3.1.16). Catalysed by phosphoribosylformimino-5-aminoimidazole carboxamide ribotide isomerase: MSSIT_0181, MSSIT_3707.
5) N-(5'-Phospho-D-1'-ribulosylformimino)-5-amino-1-(5''-phospho-D-ribosyl)-4-imidazolecarboxamide => D-erythro-1-(Imidazol-4-yl)glycerol 3-phosphate. N-(5'-Phospho-D-1'-ribulosylformimino)-5-amino-1-(5''-phospho-D-ribosyl)-4-imidazolecarboxamide + L-Glutamine <=> D-erythro-1-(Imidazol-4-yl)glycerol 3-phosphate + 1-(5'-Phosphoribosyl)-5-amino-4-imidazolecarboxamide + L-Glutamate (R04558, EC 4.3.2.10). Catalysed by imidazole glycerol-phosphate synthase subunit HisF: MSSIT_0465; imidazole glycerol-phosphate synthase subunit HisH: MSSIT_0809.
6) D-erythro-1-(Imidazol-4-yl)glycerol 3-phosphate => 3-(Imidazol-4-yl)-2-oxopropyl phosphate. D-erythro-1-(Imidazol-4-yl)glycerol 3-phosphate <=> 3-(Imidazol-4-yl)-2-oxopropyl phosphate + H2O (R03457, EC 4.2.1.19). Catalysed by imidazoleglycerol-phosphate dehydratase: MSSIT_0182.
7) 3-(Imidazol-4-yl)-2-oxopropyl phosphate => L-Histidinol phosphate. L-Histidinol phosphate + 2-Oxoglutarate <=> 3-(Imidazol-4-yl)-2-oxopropyl phosphate + L-Glutamate (R03243, EC 2.6.1.9). Catalysed by histidinol-phosphate aminotransferase: MSSIT_0087.
8) L-Histidinol phosphate => L-Histidinol. Reaction R03013. No gene is listed for this step.
9) L-Histidinol => L-Histidinal. L-Histidinol + NAD+ <=> L-Histidinal + NADH + H+ (R03012, EC 1.1.1.23). Catalysed by histidinol dehydrogenase: MSSIT_1113.
10) L-Histidinal => L-Histidine. L-Histidinal + H2O + NAD+ <=> L-Histidine + NADH + H+ (R01163, EC 1.1.1.23). Catalysed by histidinol dehydrogenase: MSSIT_1113.

Methionine biosynthesis, aspartate => homoserine => methionine (module M00017, partly present):
1) L-Aspartate => 4-Phospho-L-aspartate. Reaction R00480 (MSSIT_0100), as in step 1 of module M00527.
2) 4-Phospho-L-aspartate => L-Aspartate 4-semialdehyde. Reaction R02291 (MSSIT_0357), as in step 2 of module M00527.
3) L-Aspartate 4-semialdehyde => L-Homoserine. L-Homoserine + NAD+ <=> L-Aspartate 4-semialdehyde + NADH + H+ (R01773, EC 1.1.1.3). Catalysed by homoserine dehydrogenase: MSSIT_2769. Alternatively: L-Homoserine + NADP+ <=> L-Aspartate 4-semialdehyde + NADPH + H+ (R01775, EC 1.1.1.3). Catalysed by homoserine dehydrogenase: MSSIT_2769.
4) L-Homoserine => O-Succinyl-L-homoserine. Succinyl-CoA + L-Homoserine <=> CoA + O-Succinyl-L-homoserine (R01777, EC 2.3.1.46). Catalysed by homoserine O-acetyltransferase/O-succinyltransferase: MSSIT_2339.
5) O-Succinyl-L-homoserine => L-Cystathionine. Reaction R03260. No gene is listed for this step.
6) From the product of step 3: L-Homoserine => O-Phospho-L-homoserine. Reaction R01771. No gene is listed for this step.
7) O-Phospho-L-homoserine => L-Cystathionine. Reaction R13363. No gene is listed for this step.
8) L-Cystathionine => L-Homocysteine. Reaction R01286. No gene is listed for this step.
9) L-Homocysteine => L-Methionine. 5-Methyltetrahydropteroyltri-L-glutamate + L-Homocysteine <=> Tetrahydropteroyltri-L-glutamate + L-Methionine (R04405, EC 2.1.1.14). Catalysed by 5-methyltetrahydropteroyltriglutamate--homocysteine methyltransferase: MSSIT_1005, MSSIT_3937, MSSIT_3938.

Shikimate pathway, phosphoenolpyruvate + erythrose-4P => chorismate (module M00022, partly present):
1) Phosphoenolpyruvate + D-Erythrose 4-phosphate => 2-Dehydro-3-deoxy-D-arabino-heptonate 7-phosphate. Reaction R01826. No gene is listed for this step.
2) 2-Dehydro-3-deoxy-D-arabino-heptonate 7-phosphate => 3-Dehydroquinate. Reaction R03083. No gene is listed for this step.
3) 3-Dehydroquinate => 3-Dehydroshikimate. 3-Dehydroquinate <=> 3-Dehydroshikimate + H2O (R03084, EC 4.2.1.10). Catalysed by 3-dehydroquinate dehydratase I: MSSIT_0053.
4) 3-Dehydroshikimate => Shikimate. Shikimate + NADP+ <=> 3-Dehydroshikimate + NADPH + H+ (R02413, EC 1.1.1.25). Catalysed by shikimate dehydrogenase: MSSIT_0052.
5) Shikimate => Shikimate 3-phosphate. ATP + Shikimate <=> ADP + Shikimate 3-phosphate (R02412, EC 2.7.1.71). Catalysed by shikimate kinase: MSSIT_1673, MSSIT_2816.
6) Shikimate 3-phosphate => 5-O-(1-Carboxyvinyl)-3-phosphoshikimate. Phosphoenolpyruvate + Shikimate 3-phosphate <=> Orthophosphate + 5-O-(1-Carboxyvinyl)-3-phosphoshikimate (R03460, EC 2.5.1.19). Catalysed by 3-phosphoshikimate 1-carboxyvinyltransferase: MSSIT_3840.
7) 5-O-(1-Carboxyvinyl)-3-phosphoshikimate => Chorismate. 5-O-(1-Carboxyvinyl)-3-phosphoshikimate <=> Chorismate + Orthophosphate (R01714, EC 4.2.3.5). Catalysed by chorismate synthase: MSSIT_0473.

Phenylalanine biosynthesis, chorismate => phenylpyruvate => phenylalanine (module M00024, partly present):
1) Chorismate <=> Prephenate (R01715, EC 5.4.99.5). Catalysed by chorismate mutase: MSSIT_1672.
2) Prephenate => Phenylpyruvate. Prephenate <=> Phenylpyruvate + H2O + CO2 (R01373, EC 4.2.1.51). Catalysed by prephenate dehydratase: MSSIT_2627.
3) Phenylpyruvate => L-Phenylalanine. L-Phenylalanine + 2-Oxoglutarate <=> Phenylpyruvate + L-Glutamate (R00694, EC 2.6.1.1, 2.6.1.9). Catalysed by aspartate aminotransferase: MSSIT_1679, MSSIT_1807; histidinol-phosphate aminotransferase: MSSIT_0087.

Tyrosine biosynthesis, chorismate => HPP => tyrosine (module M00025, partly present):
1) Chorismate => Prephenate. Reaction R01715 (MSSIT_1672), as in step 1 of module M00024.
2) Prephenate => 3-(4-Hydroxyphenyl)pyruvate. Prephenate + NAD+ <=> 3-(4-Hydroxyphenyl)pyruvate + CO2 + NADH + H+ (R01728, EC 1.3.1.12). Catalysed by prephenate dehydrogenase: MSSIT_0051.
3) 3-(4-Hydroxyphenyl)pyruvate => L-Tyrosine. L-Tyrosine + 2-Oxoglutarate <=> 3-(4-Hydroxyphenyl)pyruvate + L-Glutamate (R00734, EC 2.6.1.1, 2.6.1.9). Catalysed by aspartate aminotransferase: MSSIT_1679, MSSIT_1807; histidinol-phosphate aminotransferase: MSSIT_0087.

Further reactions:
  N-Succinyl-2-L-amino-6-oxoheptanedioate => N-Succinyl-LL-2,6-diaminoheptanedioate. N-Succinyl-LL-2,6-diaminoheptanedioate + 2-Oxoglutarate <=> N-Succinyl-2-L-amino-6-oxoheptanedioate + L-Glutamate (R04475, EC 2.6.1.17). Catalysed by acetylornithine/N-succinyldiaminopimelate aminotransferase: MSSIT_0088, MSSIT_3962.
  L-Methionine => S-Adenosyl-L-methionine. Orthophosphate + Diphosphate + S-Adenosyl-L-methionine <=> ATP + L-Methionine + H2O (R00177, EC 2.5.1.6). Catalysed by S-adenosylmethionine synthetase: MSSIT_0179, MSSIT_0853.
  2-Oxoglutarate + Acetyl-CoA => (R)-2-Hydroxybutane-1,2,4-tricarboxylate. Acetyl-CoA + H2O + 2-Oxoglutarate <=> (R)-2-Hydroxybutane-1,2,4-tricarboxylate + CoA (R00271, EC 2.3.3.14). Catalysed by methanogen homocitrate synthase: MSSIT_2270.
  (R)-2-Hydroxybutane-1,2,4-tricarboxylate => (Z)-But-1-ene-1,2,4-tricarboxylate. (R)-2-Hydroxybutane-1,2,4-tricarboxylate <=> (Z)-But-1-ene-1,2,4-tricarboxylate + H2O (R03444, EC 4.2.1.114). Catalysed by methanogen homoaconitase large subunit: MSSIT_2634; methanogen homoaconitase small subunit: MSSIT_2938, MSSIT_3158.
  (Z)-But-1-ene-1,2,4-tricarboxylate => Homoisocitrate. Homoisocitrate <=> (Z)-But-1-ene-1,2,4-tricarboxylate + H2O (R04371, EC 4.2.1.114). Catalysed by methanogen homoaconitase large subunit: MSSIT_2634; methanogen homoaconitase small subunit: MSSIT_2938, MSSIT_3158.
  (R)-2-Hydroxybutane-1,2,4-tricarboxylate <=> Homoisocitrate (R09720, EC 4.2.1.114). Catalysed by methanogen homoaconitase large subunit: MSSIT_2634; methanogen homoaconitase small subunit: MSSIT_2938, MSSIT_3158.
  Homoisocitrate => 2-Oxoadipate. Homoisocitrate + NAD+ <=> 2-Oxoadipate + CO2 + NADH + H+ (R01934, EC 1.1.1.87). Catalysed by methanogen homoisocitrate dehydrogenase: MSSIT_3155.
  O-Phospho-L-homoserine => L-Threonine. O-Phospho-L-homoserine + H2O <=> L-Threonine + Orthophosphate (R01466, EC 4.2.3.1). Catalysed by threonine synthase: MSSIT_1247.
  D-Fructose 1,6-bisphosphate <=> D-Glyceraldehyde 3-phosphate. D-Fructose 1,6-bisphosphate <=> Glycerone phosphate + D-Glyceraldehyde 3-phosphate (R01068, EC 4.1.2.13). Catalysed by fructose-bisphosphate aldolase / 6-deoxy-5-ketofructose 1-phosphate synthase: MSSIT_3238; fructose-bisphosphate aldolase / 2-amino-3,7-dideoxy-D-threo-hept-6-ulosonate synthase: MSSIT_0055, MSSIT_0365.
  L-Arogenate => L-Phenylalanine. L-Arogenate <=> L-Phenylalanine + H2O + CO2 (R00691, EC 4.2.1.51). Catalysed by prephenate dehydratase: MSSIT_2627.
  D-Ribose 5-phosphate => 5-Phospho-alpha-D-ribose 1-diphosphate. ATP + D-Ribose 5-phosphate <=> AMP + 5-Phospho-alpha-D-ribose 1-diphosphate (R01049, EC 2.7.6.1). Catalysed by ribose-phosphate pyrophosphokinase: MSSIT_2878.
  Pyruvate => Oxaloacetate. ATP + Pyruvate + HCO3- <=> ADP + Orthophosphate + Oxaloacetate (R00344, EC 6.4.1.1). Catalysed by pyruvate carboxylase subunit A: MSSIT_0594; pyruvate carboxylase subunit B: MSSIT_0593.
  3-Methyl-2-oxobutanoic acid => alpha-Isopropylmalate. alpha-Isopropylmalate + CoA <=> Acetyl-CoA + 3-Methyl-2-oxobutanoic acid + H2O (R01213, EC 2.3.3.13). Catalysed by 2-isopropylmalate synthase: MSSIT_0036.
  alpha-Isopropylmalate => (2R,3S)-3-Isopropylmalate. (2R,3S)-3-Isopropylmalate <=> alpha-Isopropylmalate (R10170, EC 4.2.1.33). Catalysed by 3-isopropylmalate/(R)-2-methylmalate dehydratase large subunit: MSSIT_1684; 3-isopropylmalate/(R)-2-methylmalate dehydratase small subunit: MSSIT_0166.
  L-Aspartate <=> Oxaloacetate. L-Aspartate + 2-Oxoglutarate <=> Oxaloacetate + L-Glutamate (R00355, EC 2.6.1.1). Catalysed by aspartate aminotransferase: MSSIT_1679, MSSIT_1807.
  L-Aspartate => L-Asparagine. ATP + L-Aspartate + L-Glutamine + H2O <=> AMP + Diphosphate + L-Asparagine + L-Glutamate (R00578, EC 6.3.5.4). Catalysed by asparagine synthase (glutamine-hydrolysing): MSSIT_1837.
  L-Glutamate => L-Glutamine. ATP + L-Glutamate + Ammonia <=> ADP + Orthophosphate + L-Glutamine (R00253, EC 6.3.1.2). Catalysed by glutamine synthetase: MSSIT_1435, MSSIT_3468.
  L-Glutamine => L-Glutamate. 2 L-Glutamate + NADP+ <=> L-Glutamine + 2-Oxoglutarate + NADPH + H+ (R00114, EC 1.4.1.13). Catalysed by glutamate synthase (NADPH) small chain: MSSIT_3188.
  Glycine <=> L-Serine. 5,10-Methylenetetrahydrofolate + Glycine + H2O <=> Tetrahydrofolate + L-Serine (R00945, EC 2.1.2.1). Catalysed by glycine hydroxymethyltransferase: MSSIT_1097.
  D-Fructose 6-phosphate <=> D-Fructose 1,6-bisphosphate. ADP + D-Fructose 6-phosphate <=> AMP + D-Fructose 1,6-bisphosphate (R05805, EC 2.7.1.146). Catalysed by ADP-dependent phosphofructokinase/glucokinase: MSSIT_1026, MSSIT_1027.
  (S)-1-Pyrroline-5-carboxylate => L-Proline. L-Proline + NAD+ <=> (S)-1-Pyrroline-5-carboxylate + NADH + H+ (R01248, EC 1.5.1.2). Catalysed by pyrroline-5-carboxylate reductase: MSSIT_3544.
  O-Phospho-L-serine => L-Cysteine. O-Phospho-L-serine + Hydrogen sulfide <=> L-Cysteine + Orthophosphate (R07274, EC 2.5.1.47). Catalysed by cysteine synthase: MSSIT_1490.
  L-Histidinol => L-Histidine. L-Histidinol + 2 NAD+ + H2O <=> L-Histidine + 2 NADH + 2 H+ (R01158, EC 1.1.1.23). Catalysed by histidinol dehydrogenase: MSSIT_1113.
  L-Leucine <=> 4-Methyl-2-oxopentanoate. L-Leucine + 2-Oxoglutarate <=> 4-Methyl-2-oxopentanoate + L-Glutamate (R01090, EC 2.6.1.42). Catalysed by branched-chain amino acid aminotransferase: MSSIT_3630.

Modules complete in this genome:
  Valine/isoleucine biosynthesis, pyruvate => valine / 2-oxobutanoate => isoleucine (M00019)
  Serine biosynthesis, glycerate-3P => serine (M00020)
  Cysteine biosynthesis, serine => cysteine (M00021)
  Tryptophan biosynthesis, chorismate => tryptophan (M00023)
  Ornithine biosynthesis, glutamate => ornithine (M00028)
  Citrate cycle, first carbon oxidation, oxaloacetate => 2-oxoglutarate (M00010)
  Glycolysis, core module involving three-carbon compounds (M00002)
  PRPP biosynthesis, ribose-5P => PRPP (M00005)
  Proline biosynthesis, glutamate => proline (M00015)
  Isoleucine biosynthesis, pyruvate => 2-oxobutanoate (M00535)
  2-Oxocarboxylic acid chain extension, 2-oxoglutarate => 2-oxoadipate => 2-oxopimelate => 2-oxosuberate (M00608)
  Pentose phosphate pathway, archaea, fructose-6P => ribose-5P (M00580)
  Leucine biosynthesis, 2-oxoisovalerate => 2-oxoisocaproate (M00432)
  Arginine biosynthesis, ornithine => arginine (M00844)
